One subsystem of Path2Models BMID000000142571, a genome-scale metabolic model of Chlamydia trachomatis F/SotonF3: 11 reactions and 16 genes.
The model assigns no subsystems; reactions are grouped by the KEGG pathway of their KEGG reaction, so a group may be only a fragment of its pathway. Arrows are two-way because the pipeline did not curate directions.

reaction | equation | compartment | EC | gene rule | PMID
Phosphoenolpyruvate:UDP-N-acetyl-D-glucosamine 1-carboxyvinyl-transferase | UDP-N-acetyl-alpha-D-glucosamine(2-) + phosphoenolpyruvate ⇌ UDP-N-acetyl-3-O-(1-carboxylatovinyl)-alpha-D-glucosamine + phosphate | intracellular | 2.5.1.7 | SOTONF3_00480 or MetaCyc_GJU4_482_MONOMER | -
UDP-N-acetylmuramate:NADP+ oxidoreductase | H(+) + NADH(2-) + UDP-N-acetyl-3-O-(1-carboxylatovinyl)-alpha-D-glucosamine ⇌ UDP-N-acetyl-alpha-D-muramate + NAD(+) | intracellular | 1.1.1.158 | SOTONF3_00888 | -
UDP-N-acetylmuramate:NADP+ oxidoreductase | H(+) + UDP-N-acetyl-3-O-(1-carboxylatovinyl)-alpha-D-glucosamine + NADPH ⇌ NADP(+) + UDP-N-acetyl-alpha-D-muramate | intracellular | 1.1.1.158 | SOTONF3_00888 or MetaCyc_GJU4_885_MONOMER | -
alpha-D-Glucose 6-phosphate ketol-isomerase | beta-D-fructofuranose 6-phosphate(2-) ⇌ alpha-D-glucose 6-phosphate(2-) | intracellular | 5.3.1.9 | SOTONF3_00397 or MetaCyc_GJU4_399_MONOMER | -
alpha-D-Glucose 1-phosphate 1,6-phosphomutase | alpha-D-glucose 6-phosphate(2-) ⇌ alpha-D-glucose 1-phosphate(2-) | intracellular | 5.4.2.10, 5.4.2.2, 5.4.2.5, 5.4.2.6, 5.4.2.8 | MetaCyc_GJU4_309_MONOMER | -
ATP:alpha-D-glucose-1-phosphate adenylyltransferase | H(+) + ATP + alpha-D-glucose 1-phosphate(2-) ⇌ diphosphate(3-) + ADP-D-glucose | intracellular | 2.7.7.27 | SOTONF3_00518 or MetaCyc_GJU4_519_MONOMER | -
UTP:N-acetyl-alpha-D-glucosamine-1-phosphate uridylyltransferase | H(+) + diphosphate(3-) + UDP-N-acetyl-alpha-D-glucosamine(2-) ⇌ H(+) + UTP (3-) + N-acetyl-alpha-D-glucosamine 1-phosphate(2-) | intracellular | 2.7.7.23 | SOTONF3_00760 or MetaCyc_GJU4_756_MONOMER | -
Acetyl-CoA:D-glucosamine-1-phosphate N-acetyltransferase | H(+) + CoA + N-acetyl-alpha-D-glucosamine 1-phosphate(2-) ⇌ acetyl-CoA(4-) + alpha-D-glucosamine 1-phosphate(1-) | intracellular | 2.3.1.157 | MetaCyc_GJU4_662_MONOMER | -
D-Glucosamine 1-phosphate 1,6-phosphomutase | alpha-D-glucosamine 1-phosphate(1-) ⇌ 2-ammonio-2-deoxy-D-glucopyranose 6-phosphate(1-) | intracellular | 5.4.2.10, 5.4.2.2 | SOTONF3_00871 or MetaCyc_GJU4_868_MONOMER | -
L-glutamine:D-fructose-6-phosphate isomerase (deaminating) | L-glutamine zwitterion + beta-D-fructofuranose 6-phosphate(2-) ⇌ 2-ammonio-2-deoxy-D-glucopyranose 6-phosphate(1-) + L-glutamate | intracellular | 2.6.1.16 | SOTONF3_00872 or MetaCyc_GJU4_869_MONOMER | -
D-glucosamine-6-phosphate aminohydrolase (ketol isomerizing) | H2O + 2-ammonio-2-deoxy-D-glucopyranose 6-phosphate(1-) ⇌ NH4(+) + beta-D-fructofuranose 6-phosphate(2-) | intracellular | 3.5.99.6 | SOTONF3_00872 | -

Genes: SOTONF3_00397, MetaCyc_GJU4_399_MONOMER, SOTONF3_00518, MetaCyc_GJU4_519_MONOMER, SOTONF3_00760, MetaCyc_GJU4_756_MONOMER, SOTONF3_00871, MetaCyc_GJU4_868_MONOMER, SOTONF3_00872, MetaCyc_GJU4_869_MONOMER, SOTONF3_00480, MetaCyc_GJU4_482_MONOMER, SOTONF3_00888, MetaCyc_GJU4_885_MONOMER, MetaCyc_GJU4_309_MONOMER, MetaCyc_GJU4_662_MONOMER

Subsystem: Amino sugar and nucleotide sugar metabolism